Lactobacillus mali strain ATCC 27304 (Tjmoutinho/Lactobacillus): Glycolysis / Gluconeogenesis
Organism: Liquorilactobacillus mali
19 reactions and 29 genes.
The model file names no subsystems; reactions are grouped by the subsystem or pathway that their identifiers have in BiGG, VMH, KEGG or MetaCyc, so a group may be only a fragment of its pathway.

reaction | equation | compartment | EC | gene rule | PMID
rxn00519_c: ITP:oxaloacetate carboxy-lyase (adding ITP; phosphoenolpyruvate-forming) | Oxaloacetate + ITP <=> CO2 + Phosphoenolpyruvate + IDP | cytosol | 4.1.1.32 | 1618_._3_._peg_._79 | -
rxn00148_c: ATP:pyruvate 2-O-phosphotransferase | ATP + Pyruvate <=> ADP + Phosphoenolpyruvate + H+ | cytosol | 2.7.1.40 | 1618_._3_._peg_._2372 | -
rxn00459_c: 2-phospho-D-glycerate hydro-lyase (phosphoenolpyruvate-forming) | 2-Phospho-D-glycerate <=> H2O + Phosphoenolpyruvate | cytosol | 4.2.1.11 | 1618_._3_._peg_._1919 or 1618_._3_._peg_._979 | -
rxn03482_c: Salicin 6-phosphate glucohydrolase | H2O + Salicin-6P => beta-D-Glucose 6-phosphate + Saligenin | cytosol | 3.2.1.86 | (1618_._3_._peg_._1015 or 1618_._3_._peg_._1077 or 1618_._3_._peg_._265 or 1618_._3_._peg_._338 or 1618_._3_._peg_._339 or 1618_._3_._peg_._693 or 1618_._3_._peg_._697 or 1618_._3_._peg_._812) or (1618_._3_._peg_._1015 or 1618_._3_._peg_._1077 or 1618_._3_._peg_._265 or 1618_._3_._peg_._338 or 1618_._3_._peg_._339 or 1618_._3_._peg_._693 or 1618_._3_._peg_._697 or 1618_._3_._peg_._812) | -
rxn02380_c: beta-D-Glucose 6-phosphate ketol-isomerase | beta-D-Glucose 6-phosphate <=> D-fructose-6-phosphate | cytosol | 5.3.1.9 | 1618_._3_._peg_._476 | -
rxn01169_c: ATP:beta-D-glucose 6-phosphotransferase | ATP + beta-D-Glucose <=> ADP + H+ + beta-D-Glucose 6-phosphate | cytosol | 2.7.1.1, 2.7.1.2 | 1618_._3_._peg_._69 | -
rxn01977_c: alpha-D-Glucose 6-phosphate ketol-isomerase | D-glucose-6-phosphate <=> beta-D-Glucose 6-phosphate | cytosol | 5.1.3.15, 5.3.1.9 | 1618_._3_._peg_._476 | -
rxn00781_c: D-Glyceraldehyde-3-phosphate:NAD+ oxidoreductase(phosphorylating) | NAD + Phosphate + Glyceraldehyde3-phosphate <=> NADH + H+ + 1,3-Bisphospho-D-glycerate | cytosol | 1.2.1.12, 1.2.1.59 | 1618_._3_._peg_._1922 | -
rxn01100_c: ATP:3-phospho-D-glycerate 1-phosphotransferase | ATP + 3-Phosphoglycerate <=> ADP + 1,3-Bisphospho-D-glycerate | cytosol | 2.7.2.3 | 1618_._3_._peg_._1921 | -
rxn01216_c: 3-phospho-D-glycerate 1,2-phosphomutase | H+ + 1,3-Bisphospho-D-glycerate <=> DPG | cytosol | 5.4.2.1, 5.4.2.4 | 1618_._3_._peg_._2000 | -
rxn00305_c: GTP:oxaloacetate carboxy-lyase (adding GTP;phosphoenolpyruvate-forming) | Oxaloacetate + GTP => CO2 + GDP + Phosphoenolpyruvate | cytosol | 4.1.1.32 | 1618_._3_._peg_._79 | -
rxn00499_c: (S)-Lactate:NAD+ oxidoreductase | NAD + L-Lactate <=> NADH + Pyruvate + H+ | cytosol | 1.1.1.27 | (1618_._3_._peg_._1054 or 1618_._3_._peg_._1566 or 1618_._3_._peg_._1609) or (1618_._3_._peg_._1054 or 1618_._3_._peg_._1566 or 1618_._3_._peg_._1609) | -
rxn00011_c: pyruvate:thiamin diphosphate acetaldehydetransferase (decarboxylating) | Pyruvate + TPP + H+ => CO2 + 2-Hydroxyethyl-ThPP | cytosol | 1.2.4.1, 2.2.1.6, 4.1.1.1 | 1618_._3_._peg_._224 or (1618_._3_._peg_._1224 and 1618_._3_._peg_._1225) | -
rxn02342_c: 2-(alpha-Hydroxyethyl)thiamine diphosphate:lipoamide | Lipoamide + 2-Hydroxyethyl-ThPP <=> TPP + S-Acetyldihydrolipoamide | cytosol | 1.2.4.1 | 1618_._3_._peg_._1224 and 1618_._3_._peg_._1225 | -
rxn01871_c: acetyl-CoA:enzyme N6-(dihydrolipoyl)lysine S-acetyltransferase | Acetyl-CoA + Dihydrolipoamide <=> CoA + S-Acetyldihydrolipoamide | cytosol | 2.3.1.12 | 1618_._3_._peg_._1083 or 1618_._3_._peg_._1226 | -
rxn00747_c: D-glyceraldehyde-3-phosphate aldose-ketose-isomerase | Glyceraldehyde3-phosphate <=> Glycerone-phosphate | cytosol | 5.3.1.1 | 1618_._3_._peg_._1920 | -
rxn03481_c: Arbutin 6-phosphate glucohydrolase | H2O + Arbutin-6P => Quinol + beta-D-Glucose 6-phosphate | cytosol | 3.2.1.86 | (1618_._3_._peg_._1015 or 1618_._3_._peg_._1077 or 1618_._3_._peg_._265 or 1618_._3_._peg_._338 or 1618_._3_._peg_._339 or 1618_._3_._peg_._693 or 1618_._3_._peg_._697 or 1618_._3_._peg_._812) or (1618_._3_._peg_._1015 or 1618_._3_._peg_._1077 or 1618_._3_._peg_._265 or 1618_._3_._peg_._338 or 1618_._3_._peg_._339 or 1618_._3_._peg_._693 or 1618_._3_._peg_._697 or 1618_._3_._peg_._812) | -
rxn01106_c: 2-Phospho-D-glycerate 2,3-phosphomutase | 2-Phospho-D-glycerate <=> 3-Phosphoglycerate | cytosol | 5.4.2.1, 5.4.2.11, 5.4.2.12 | 1618_._3_._peg_._434 or 1618_._3_._peg_._536 | -
rxn00543_c: Ethanol:NAD+ oxidoreductase | NAD + Ethanol <=> NADH + H+ + Acetaldehyde | cytosol | 1.1.1.1, 1.1.1.71 | 1618_._3_._peg_._287 or 1618_._3_._peg_._287 | -

Genes: 1618_._3_._peg_._1224, 1618_._3_._peg_._1225, 1618_._3_._peg_._79, 1618_._3_._peg_._2372, 1618_._3_._peg_._1015, 1618_._3_._peg_._1077, 1618_._3_._peg_._265, 1618_._3_._peg_._338, 1618_._3_._peg_._339, 1618_._3_._peg_._693, 1618_._3_._peg_._697, 1618_._3_._peg_._812, 1618_._3_._peg_._1922, 1618_._3_._peg_._476, 1618_._3_._peg_._1054, 1618_._3_._peg_._1566, 1618_._3_._peg_._1609, 1618_._3_._peg_._1920, 1618_._3_._peg_._1083, 1618_._3_._peg_._1226, 1618_._3_._peg_._69, 1618_._3_._peg_._1921, 1618_._3_._peg_._434, 1618_._3_._peg_._536, 1618_._3_._peg_._287, 1618_._3_._peg_._224, 1618_._3_._peg_._1919, 1618_._3_._peg_._979, 1618_._3_._peg_._2000